Nicotinate and nicotinamide metabolism in Gluconobacter oxydans H24
Subsystem of Path2Models BMID000000142172, a genome-scale metabolic model of Gluconobacter oxydans H24. It holds 13 reactions and 11 genes.
The model assigns no subsystems; reactions are grouped by the KEGG pathway of their KEGG reaction, so a group may be only a fragment of its pathway. Arrows are two-way because the pipeline did not curate directions.

1. L-aspartate:oxygen oxidoreductase, EC 1.4.3.16
   H(+) + hydrogen peroxide + Iminoaspartate <=> dioxygen + L-aspartate(1-)  (intracellular)
   Genes: B932_2817

2. L-aspartate:NADP+ oxidoreductase (deaminating), EC 1.4.1.21
   H(+) + H(+) + Iminoaspartate + NADPH <=> L-aspartate(1-) + NADP(+)  (intracellular)
   Genes: B932_2817

3. L-aspartate:NAD+ oxidoreductase (deaminating), EC 1.4.1.21
   H(+) + H(+) + NADH(2-) + Iminoaspartate <=> L-aspartate(1-) + NAD(+)  (intracellular)
   Genes: B932_2817

4. Deamido-NAD+:L-glutamine amido-ligase (AMP-forming), EC 6.3.1.5, 6.3.5.1
   H2O + ATP + deamido-NAD(2-) + L-glutamine zwitterion <=> H(+) + diphosphate(3-) + AMP + NAD(+) + L-glutamate  (intracellular)
   Genes: B932_0994

5. ATP:nicotinamide-nucleotide adenylyltransferase, EC 2.7.7.1, 2.7.7.18
   H(+) + ATP + beta-nicotinamide D-ribonucleotide <=> diphosphate(3-) + NAD(+)  (intracellular)
   Genes: B932_0963

6. ATP:NAD+ 2'-phosphotransferase, EC 2.7.1.23
   H(+) + NADP(+) + ADP <=> ATP + NAD(+)  (intracellular)
   Genes: B932_1962 or B932_2073 or B932_2074 or B932_2075

7. NADPH:NAD+ oxidoreductase, EC 1.6.1.1, 1.6.1.2
   NADPH + NAD(+) <=> NADH(2-) + NADP(+)  (intracellular)
   Genes: B932_2073 or B932_2074 or B932_2075 or B932_1962

8. deamido-NAD+:ammonia ligase (AMP-forming), EC 6.3.1.5, 6.3.5.1
   H(+) + diphosphate(3-) + AMP + NAD(+) <=> NH4(+) + ATP + deamido-NAD(2-)  (intracellular)
   Genes: B932_0994

9. ATP:nicotinamide-nucleotide adenylyltransferase, EC 2.7.7.1, 2.7.7.18
   H(+) + nicotinate beta-D-ribonucleotide + ATP <=> diphosphate(3-) + deamido-NAD(2-)  (intracellular)
   Genes: B932_0963

10. Nicotinate-nucleotide:pyrophosphate phosphoribosyltransferase (carboxylating), EC 2.4.2.19
   2 H(+) + 5-phosphoribosyl diphosphate + quinolinate(2-) <=> diphosphate(3-) + CO(2) + nicotinate beta-D-ribonucleotide  (intracellular)
   Genes: B932_2816

11. Nicotinate D-ribonucleotide:diphosphate phosphoribosyltransferase, EC 2.4.2.11
   H(+) + nicotinate + 5-phosphoribosyl diphosphate <=> diphosphate(3-) + nicotinate beta-D-ribonucleotide  (intracellular)
   Genes: B932_0145

12. Nicotinamide amidohydrolase, EC 3.5.1.19
   H2O + nicotinamide <=> NH4(+) + nicotinate  (intracellular)
   Genes: B932_2313

13. glycerone phosphate:iminosuccinate alkyltransferase (cyclizing), EC 2.5.1.72
   Iminoaspartate + glycerone phosphate <=> 2 H2O + quinolinate(2-) + phosphate  (intracellular)
   Genes: B932_2818

Genes: B932_2817, B932_2818, B932_2816, B932_0963, B932_0994, B932_0145, B932_2313, B932_1962, B932_2073, B932_2074, B932_2075